A KEGG organism pathway
Organism: Brevundimonas sp. DS20 (Prokaryotes > Bacteria > Alphaproteobacteria > Brevundimonas)
Projected from a reference pathway through KEGG orthologs, so not all of it need apply to this organism.

[Genes]
  JL11_15360: 5-formyltetrahydrofolate cyclo-ligase [K01934; EC 6.3.3.2]
  JL11_12045: dihydrofolate reductase [K00287; EC 1.5.1.3]
  glyA (JL11_12710): serine hydroxymethyltransferase [K00600; EC 2.1.2.1]
  JL11_12035: thymidylate synthase [K00560; EC 2.1.1.45]
  JL11_13775: 5-methyltetrahydrofolate--homocysteine methyltransferase [K00548; EC 2.1.1.13]

The pathway described above: Folate transport and metabolism - Brevundimonas sp. DS20
KEGG pathway brd04981
Class: Organismal Systems > Digestive system
